One subsystem of AGORA2 Helicobacter pylori GAM83T, a genome-scale metabolic model of Helicobacter pylori GAM83T, version 2.01: 3 reactions and 3 genes.
Reactions are grouped by the subsystem they have in other AGORA2 strains.

- Adenine + 5-Phospho-alpha-D-ribose 1-diphosphate → AMP + Diphosphate in the cytoplasm. Adenine Phosphoribosyltransferase (EC 2.4.2.7, 2.4.2.8), encoded by WP_001006112.1 or HMPREF1428_RS03210.
- Guanine + 5-Phospho-alpha-D-ribose 1-diphosphate → GMP + Diphosphate in the cytoplasm. Guanine Phosphoribosyltransferase (EC 2.4.2.22, 2.4.2.7, 2.4.2.8), encoded by HMPREF1428_RS09870.
- Hypoxanthine + 5-Phospho-alpha-D-ribose 1-diphosphate → IMP + Diphosphate in the cytoplasm. Hypoxanthine Phosphoribosyltransferase (Hypoxanthine) (EC 2.4.2.8), no gene assigned.

Genes: WP_001006112.1, HMPREF1428_RS03210, HMPREF1428_RS09870

Subsystem: Nucleotide salvage pathway